Fatty acid degradation in Isoptericola variabilis (strain 225)
Subsystem of Path2Models BMID000000141307, a genome-scale metabolic model of Isoptericola variabilis (strain 225). It holds 20 reactions and 15 genes.
The model assigns no subsystems; reactions are grouped by the KEGG pathway of their KEGG reaction, so a group may be only a fragment of its pathway. Arrows are two-way because the pipeline did not curate directions.

reaction | equation | compartment | EC | gene rule | PMID
butanoyl-CoA:acetyl-CoA C-butanoyltransferase | CoA + 3-oxohexanoyl-CoA <-> acetyl-CoA(4-) + butanoyl-CoA | intracellular | 2.3.1.155, 2.3.1.16, 2.3.1.9 | Isova_0334 or Isova_0892 or Isova_1759 | -
Hexanoyl-CoA:acetyl-CoA C-acyltransferase | CoA + 3-oxooctanoyl-CoA <-> acetyl-CoA(4-) + hexanoyl-CoA | intracellular | 2.3.1.155, 2.3.1.16, 2.3.1.9 | Isova_1759 | -
Octanoyl-CoA:acetyl-CoA C-acyltransferase | CoA + 3-oxodecanoyl-CoA <-> acetyl-CoA(4-) + octanoyl-CoA(4-) | intracellular | 2.3.1.155, 2.3.1.16, 2.3.1.9 | Isova_1759 | -
Decanoyl-CoA:acetyl-CoA C-acyltransferase | CoA + 3-oxolauroyl-CoA <-> acetyl-CoA(4-) + decanoyl-CoA | intracellular | 2.3.1.155, 2.3.1.16, 2.3.1.9 | Isova_1759 | -
Lauroyl-CoA:acetyl-CoA C-acyltransferase | CoA + 3-oxotetradecanoyl-CoA <-> acetyl-CoA(4-) + lauroyl-CoA(4-) | intracellular | 2.3.1.155, 2.3.1.16, 2.3.1.9 | Isova_1759 | -
myristoyl-CoA:acetylCoA C-myristoyltransferase | CoA + 3-oxopalmitoyl-CoA(4-) <-> acetyl-CoA(4-) + myristoyl-CoA(4-) | intracellular | 2.3.1.155, 2.3.1.16, 2.3.1.9 | Isova_1759 | -
Acetyl-CoA:acetyl-CoA C-acetyltransferase | CoA + acetoacetyl-CoA(4-) <-> 2 acetyl-CoA(4-) | intracellular | 2.3.1.16, 2.3.1.9 | Isova_0334 or Isova_0892 | -
Tetradecanoyl-CoA:(acceptor) 2,3-oxidoreductase | H(+) + myristoyl-CoA(4-) + FAD <-> H(+) + FADH2 + trans-tetradec-2-enoyl-CoA | intracellular | 1.3.3.6, 1.3.8.7, 1.3.8.8, 1.3.8.9, 1.3.99.-, 1.3.99.13, 1.3.99.3 | Isova_0336 | -
Lauroyl-CoA:(acceptor) 2,3-oxidoreductase | H(+) + lauroyl-CoA(4-) + FAD <-> H(+) + FADH2 + trans-dodec-2-enoyl-CoA(4-) | intracellular | 1.3.3.6, 1.3.8.7, 1.3.8.8, 1.3.99.-, 1.3.99.13, 1.3.99.3 | Isova_0336 | -
Decanoyl-CoA:(acceptor) 2,3-oxidoreductase | H(+) + FADH2 + trans-dec-2-enoyl-CoA <-> H(+) + decanoyl-CoA + FAD | intracellular | 1.3.3.6, 1.3.8.7, 1.3.8.8, 1.3.99.-, 1.3.99.13, 1.3.99.3 | Isova_0336 | -
Octanoyl-CoA:oxygen 2-oxidoreductase | H(+) + octanoyl-CoA(4-) + FAD <-> H(+) + FADH2 + trans-oct-2-enoyl-CoA | intracellular | 1.3.3.6, 1.3.8.7, 1.3.8.8, 1.3.99.-, 1.3.99.13, 1.3.99.3 | Isova_0336 | -
Hexanoyl-CoA:(acceptor) 2,3-oxidoreductase | H(+) + FADH2 + trans-hex-2-enoyl-CoA <-> H(+) + hexanoyl-CoA + FAD | intracellular | 1.3.3.6, 1.3.8.1, 1.3.8.7, 1.3.8.8, 1.3.99.-, 1.3.99.13, 1.3.99.2, 1.3.99.3 | Isova_0336 | -
Butanoyl-CoA:oxygen 2-oxidoreductase | H(+) + crotonoyl-CoA(4-) + FADH2 <-> H(+) + butanoyl-CoA + FAD | intracellular | 1.3.3.6, 1.3.8.1, 1.3.8.7, 1.3.99.-, 1.3.99.2, 1.3.99.3 | Isova_0336 | -
Glutaryl-CoA:(acceptor) 2,3-oxidoreductase (decarboxylating) | H(+) + CO(2) + crotonoyl-CoA(4-) + FADH2 <-> 2 H(+) + glutaryl-CoA(5-) + FAD | intracellular | 1.3.8.6, 1.3.99.7 | Isova_1045 or Isova_2754 | -
Palmitate:CoA ligase (AMP-forming) | diphosphate(3-) + AMP + palmitoyl-CoA <-> palmitate + CoA + ATP | intracellular | 6.2.1.12, 6.2.1.3 | Isova_1096 or Isova_1818 | -
Palmitoyl-CoA:oxygen 2-oxidoreductase | H(+) + palmitoyl-CoA + FAD <-> H(+) + FADH2 + (E)-hexadec-2-enoyl-CoA | intracellular | 1.3.3.6, 1.3.8.7, 1.3.8.8, 1.3.8.9, 1.3.99.-, 1.3.99.13, 1.3.99.3 | Isova_0336 | -
(S)-3-Hydroxybutanoyl-CoA 3-epimerase | (R)-3-hydroxybutanoyl-CoA(4-) <-> (S)-3-hydroxybutanoyl-CoA(4-) | intracellular | 5.1.2.3 | MetaCyc_GI39_1793_MONOMER | -
(S)-3-Hydroxybutanoyl-CoA hydro-lyase | H2O + crotonoyl-CoA(4-) <-> (S)-3-hydroxybutanoyl-CoA(4-) | intracellular | 4.2.1.-, 4.2.1.116, 4.2.1.17, 4.2.1.55 | - | -
primary_alcohol:NAD+ oxidoreductase | H(+) + NADH(2-) + aldehyde <-> NAD(+) + a primary alcohol | intracellular | 1.1.1.1, 1.1.1.71 | Isova_1110 or MetaCyc_GI39_1131_MONOMER | -
Aldehyde:NAD+ oxidoreductase | H2O + aldehyde + NAD(+) <-> 2 H(+) + NADH(2-) + fatty acid anion | intracellular | 1.2.1.3, 1.2.1.5 | Isova_0858 or Isova_1953 or MetaCyc_GI39_871_MONOMER or MetaCyc_GI39_2490_MONOMER | -